Cardiolipin synthase (CRLS1, UniProt Q9UJA2) (part 93 of 108)

Organism: Homo sapiens

Reactions catalysed:
PG(i-13:0/i-20:0) + CDP-DG(i-14:0/i-21:0) => CL(i-13:0/i-20:0/i-14:0/i-21:0) + Cytidine monophosphate
PG(i-13:0/i-20:0) + CDP-DG(i-14:0/i-22:0) => CL(i-13:0/i-20:0/i-14:0/i-22:0) + Cytidine monophosphate
PG(i-13:0/i-20:0) + CDP-DG(i-14:0/i-24:0) => CL(i-13:0/i-20:0/i-14:0/i-24:0) + Cytidine monophosphate
PG(i-13:0/i-20:0) + CDP-DG(i-15:0/18:2(9Z,11Z)) => CL(i-13:0/i-20:0/i-15:0/18:2(9Z,11Z)) + Cytidine monophosphate
PG(i-13:0/i-20:0) + CDP-DG(i-15:0/a-13:0) => CL(i-13:0/i-20:0/i-15:0/a-13:0) + Cytidine monophosphate
PG(i-13:0/i-20:0) + CDP-DG(i-15:0/a-15:0) => CL(i-13:0/i-20:0/i-15:0/a-15:0) + Cytidine monophosphate
PG(i-13:0/i-20:0) + CDP-DG(i-15:0/a-17:0) => CL(i-13:0/i-20:0/i-15:0/a-17:0) + Cytidine monophosphate
PG(i-13:0/i-20:0) + CDP-DG(i-15:0/a-21:0) => CL(i-13:0/i-20:0/i-15:0/a-21:0) + Cytidine monophosphate
PG(i-13:0/i-20:0) + CDP-DG(i-15:0/a-25:0) => CL(i-13:0/i-20:0/i-15:0/a-25:0) + Cytidine monophosphate
PG(i-13:0/i-20:0) + CDP-DG(i-15:0/i-12:0) => CL(i-13:0/i-20:0/i-15:0/i-12:0) + Cytidine monophosphate
PG(i-13:0/i-20:0) + CDP-DG(i-15:0/i-13:0) => CL(i-13:0/i-20:0/i-15:0/i-13:0) + Cytidine monophosphate
PG(i-13:0/i-20:0) + CDP-DG(i-15:0/i-14:0) => CL(i-13:0/i-20:0/i-15:0/i-14:0) + Cytidine monophosphate
PG(i-13:0/i-20:0) + CDP-DG(i-15:0/i-15:0) => CL(i-13:0/i-20:0/i-15:0/i-15:0) + Cytidine monophosphate
PG(i-13:0/i-20:0) + CDP-DG(i-15:0/i-16:0) => CL(i-13:0/i-20:0/i-15:0/i-16:0) + Cytidine monophosphate
PG(i-13:0/i-20:0) + CDP-DG(i-15:0/i-17:0) => CL(i-13:0/i-20:0/i-15:0/i-17:0) + Cytidine monophosphate
PG(i-13:0/i-20:0) + CDP-DG(i-15:0/i-18:0) => CL(i-13:0/i-20:0/i-15:0/i-18:0) + Cytidine monophosphate
PG(i-13:0/i-20:0) + CDP-DG(i-15:0/i-19:0) => CL(i-13:0/i-20:0/i-15:0/i-19:0) + Cytidine monophosphate
PG(i-13:0/i-20:0) + CDP-DG(i-15:0/i-20:0) => CL(i-13:0/i-20:0/i-15:0/i-20:0) + Cytidine monophosphate
PG(i-13:0/i-20:0) + CDP-DG(i-15:0/i-21:0) => CL(i-13:0/i-20:0/i-15:0/i-21:0) + Cytidine monophosphate
PG(i-13:0/i-20:0) + CDP-DG(i-15:0/i-22:0) => CL(i-13:0/i-20:0/i-15:0/i-22:0) + Cytidine monophosphate
PG(i-13:0/i-20:0) + CDP-DG(i-15:0/i-24:0) => CL(i-13:0/i-20:0/i-15:0/i-24:0) + Cytidine monophosphate
PG(i-13:0/i-20:0) + CDP-DG(i-16:0/18:2(9Z,11Z)) => CL(i-13:0/i-20:0/i-16:0/18:2(9Z,11Z)) + Cytidine monophosphate
PG(i-13:0/i-20:0) + CDP-DG(i-16:0/a-13:0) => CL(i-13:0/i-20:0/i-16:0/a-13:0) + Cytidine monophosphate
PG(i-13:0/i-20:0) + CDP-DG(i-16:0/a-15:0) => CL(i-13:0/i-20:0/i-16:0/a-15:0) + Cytidine monophosphate
PG(i-13:0/i-20:0) + CDP-DG(i-16:0/a-17:0) => CL(i-13:0/i-20:0/i-16:0/a-17:0) + Cytidine monophosphate
PG(i-13:0/i-20:0) + CDP-DG(i-16:0/a-21:0) => CL(i-13:0/i-20:0/i-16:0/a-21:0) + Cytidine monophosphate
PG(i-13:0/i-20:0) + CDP-DG(i-16:0/a-25:0) => CL(i-13:0/i-20:0/i-16:0/a-25:0) + Cytidine monophosphate
PG(i-13:0/i-20:0) + CDP-DG(i-16:0/i-12:0) => CL(i-13:0/i-20:0/i-16:0/i-12:0) + Cytidine monophosphate
PG(i-13:0/i-20:0) + CDP-DG(i-16:0/i-13:0) => CL(i-13:0/i-20:0/i-16:0/i-13:0) + Cytidine monophosphate
PG(i-13:0/i-20:0) + CDP-DG(i-16:0/i-14:0) => CL(i-13:0/i-20:0/i-16:0/i-14:0) + Cytidine monophosphate
PG(i-13:0/i-20:0) + CDP-DG(i-16:0/i-15:0) => CL(i-13:0/i-20:0/i-16:0/i-15:0) + Cytidine monophosphate
PG(i-13:0/i-20:0) + CDP-DG(i-16:0/i-16:0) => CL(i-13:0/i-20:0/i-16:0/i-16:0) + Cytidine monophosphate
PG(i-13:0/i-20:0) + CDP-DG(i-16:0/i-17:0) => CL(i-13:0/i-20:0/i-16:0/i-17:0) + Cytidine monophosphate
PG(i-13:0/i-20:0) + CDP-DG(i-16:0/i-18:0) => CL(i-13:0/i-20:0/i-16:0/i-18:0) + Cytidine monophosphate
PG(i-13:0/i-20:0) + CDP-DG(i-16:0/i-19:0) => CL(i-13:0/i-20:0/i-16:0/i-19:0) + Cytidine monophosphate
PG(i-13:0/i-20:0) + CDP-DG(i-16:0/i-20:0) => CL(i-13:0/i-20:0/i-16:0/i-20:0) + Cytidine monophosphate
PG(i-13:0/i-20:0) + CDP-DG(i-16:0/i-21:0) => CL(i-13:0/i-20:0/i-16:0/i-21:0) + Cytidine monophosphate
PG(i-13:0/i-20:0) + CDP-DG(i-16:0/i-22:0) => CL(i-13:0/i-20:0/i-16:0/i-22:0) + Cytidine monophosphate
PG(i-13:0/i-20:0) + CDP-DG(i-16:0/i-24:0) => CL(i-13:0/i-20:0/i-16:0/i-24:0) + Cytidine monophosphate
PG(i-13:0/i-20:0) + CDP-DG(i-17:0/18:2(9Z,11Z)) => CL(i-13:0/i-20:0/i-17:0/18:2(9Z,11Z)) + Cytidine monophosphate
PG(i-13:0/i-20:0) + CDP-DG(i-17:0/a-13:0) => CL(i-13:0/i-20:0/i-17:0/a-13:0) + Cytidine monophosphate
PG(i-13:0/i-20:0) + CDP-DG(i-17:0/a-15:0) => CL(i-13:0/i-20:0/i-17:0/a-15:0) + Cytidine monophosphate
PG(i-13:0/i-20:0) + CDP-DG(i-17:0/a-17:0) => CL(i-13:0/i-20:0/i-17:0/a-17:0) + Cytidine monophosphate
PG(i-13:0/i-20:0) + CDP-DG(i-17:0/a-21:0) => CL(i-13:0/i-20:0/i-17:0/a-21:0) + Cytidine monophosphate
PG(i-13:0/i-20:0) + CDP-DG(i-17:0/a-25:0) => CL(i-13:0/i-20:0/i-17:0/a-25:0) + Cytidine monophosphate
PG(i-13:0/i-20:0) + CDP-DG(i-17:0/i-12:0) => CL(i-13:0/i-20:0/i-17:0/i-12:0) + Cytidine monophosphate
PG(i-13:0/i-20:0) + CDP-DG(i-17:0/i-13:0) => CL(i-13:0/i-20:0/i-17:0/i-13:0) + Cytidine monophosphate
PG(i-13:0/i-20:0) + CDP-DG(i-17:0/i-14:0) => CL(i-13:0/i-20:0/i-17:0/i-14:0) + Cytidine monophosphate
PG(i-13:0/i-20:0) + CDP-DG(i-17:0/i-15:0) => CL(i-13:0/i-20:0/i-17:0/i-15:0) + Cytidine monophosphate
PG(i-13:0/i-20:0) + CDP-DG(i-17:0/i-16:0) => CL(i-13:0/i-20:0/i-17:0/i-16:0) + Cytidine monophosphate
PG(i-13:0/i-20:0) + CDP-DG(i-17:0/i-17:0) => CL(i-13:0/i-20:0/i-17:0/i-17:0) + Cytidine monophosphate
PG(i-13:0/i-20:0) + CDP-DG(i-17:0/i-18:0) => CL(i-13:0/i-20:0/i-17:0/i-18:0) + Cytidine monophosphate
PG(i-13:0/i-20:0) + CDP-DG(i-17:0/i-19:0) => CL(i-13:0/i-20:0/i-17:0/i-19:0) + Cytidine monophosphate
PG(i-13:0/i-20:0) + CDP-DG(i-17:0/i-20:0) => CL(i-13:0/i-20:0/i-17:0/i-20:0) + Cytidine monophosphate
PG(i-13:0/i-20:0) + CDP-DG(i-17:0/i-21:0) => CL(i-13:0/i-20:0/i-17:0/i-21:0) + Cytidine monophosphate
PG(i-13:0/i-20:0) + CDP-DG(i-17:0/i-22:0) => CL(i-13:0/i-20:0/i-17:0/i-22:0) + Cytidine monophosphate
PG(i-13:0/i-20:0) + CDP-DG(i-17:0/i-24:0) => CL(i-13:0/i-20:0/i-17:0/i-24:0) + Cytidine monophosphate
PG(i-13:0/i-20:0) + CDP-DG(i-18:0/18:2(9Z,11Z)) => CL(i-13:0/i-20:0/i-18:0/18:2(9Z,11Z)) + Cytidine monophosphate
PG(i-13:0/i-20:0) + CDP-DG(i-18:0/a-13:0) => CL(i-13:0/i-20:0/i-18:0/a-13:0) + Cytidine monophosphate
PG(i-13:0/i-20:0) + CDP-DG(i-18:0/a-15:0) => CL(i-13:0/i-20:0/i-18:0/a-15:0) + Cytidine monophosphate
PG(i-13:0/i-20:0) + CDP-DG(i-18:0/a-17:0) => CL(i-13:0/i-20:0/i-18:0/a-17:0) + Cytidine monophosphate
PG(i-13:0/i-20:0) + CDP-DG(i-18:0/a-21:0) => CL(i-13:0/i-20:0/i-18:0/a-21:0) + Cytidine monophosphate
PG(i-13:0/i-20:0) + CDP-DG(i-18:0/a-25:0) => CL(i-13:0/i-20:0/i-18:0/a-25:0) + Cytidine monophosphate
PG(i-13:0/i-20:0) + CDP-DG(i-18:0/i-12:0) => CL(i-13:0/i-20:0/i-18:0/i-12:0) + Cytidine monophosphate
PG(i-13:0/i-20:0) + CDP-DG(i-18:0/i-13:0) => CL(i-13:0/i-20:0/i-18:0/i-13:0) + Cytidine monophosphate
PG(i-13:0/i-20:0) + CDP-DG(i-18:0/i-14:0) => CL(i-13:0/i-20:0/i-18:0/i-14:0) + Cytidine monophosphate
PG(i-13:0/i-20:0) + CDP-DG(i-18:0/i-15:0) => CL(i-13:0/i-20:0/i-18:0/i-15:0) + Cytidine monophosphate
PG(i-13:0/i-20:0) + CDP-DG(i-18:0/i-16:0) => CL(i-13:0/i-20:0/i-18:0/i-16:0) + Cytidine monophosphate
PG(i-13:0/i-20:0) + CDP-DG(i-18:0/i-17:0) => CL(i-13:0/i-20:0/i-18:0/i-17:0) + Cytidine monophosphate
PG(i-13:0/i-20:0) + CDP-DG(i-18:0/i-18:0) => CL(i-13:0/i-20:0/i-18:0/i-18:0) + Cytidine monophosphate
PG(i-13:0/i-20:0) + CDP-DG(i-18:0/i-19:0) => CL(i-13:0/i-20:0/i-18:0/i-19:0) + Cytidine monophosphate
PG(i-13:0/i-20:0) + CDP-DG(i-18:0/i-20:0) => CL(i-13:0/i-20:0/i-18:0/i-20:0) + Cytidine monophosphate
PG(i-13:0/i-20:0) + CDP-DG(i-18:0/i-21:0) => CL(i-13:0/i-20:0/i-18:0/i-21:0) + Cytidine monophosphate
PG(i-13:0/i-20:0) + CDP-DG(i-18:0/i-22:0) => CL(i-13:0/i-20:0/i-18:0/i-22:0) + Cytidine monophosphate
PG(i-13:0/i-20:0) + CDP-DG(i-18:0/i-24:0) => CL(i-13:0/i-20:0/i-18:0/i-24:0) + Cytidine monophosphate
PG(i-13:0/i-20:0) + CDP-DG(i-19:0/18:2(9Z,11Z)) => CL(i-13:0/i-20:0/i-19:0/18:2(9Z,11Z)) + Cytidine monophosphate
PG(i-13:0/i-20:0) + CDP-DG(i-19:0/a-13:0) => CL(i-13:0/i-20:0/i-19:0/a-13:0) + Cytidine monophosphate
PG(i-13:0/i-20:0) + CDP-DG(i-19:0/a-15:0) => CL(i-13:0/i-20:0/i-19:0/a-15:0) + Cytidine monophosphate
PG(i-13:0/i-20:0) + CDP-DG(i-19:0/a-17:0) => CL(i-13:0/i-20:0/i-19:0/a-17:0) + Cytidine monophosphate
PG(i-13:0/i-20:0) + CDP-DG(i-19:0/a-21:0) => CL(i-13:0/i-20:0/i-19:0/a-21:0) + Cytidine monophosphate
PG(i-13:0/i-20:0) + CDP-DG(i-19:0/a-25:0) => CL(i-13:0/i-20:0/i-19:0/a-25:0) + Cytidine monophosphate
PG(i-13:0/i-20:0) + CDP-DG(i-19:0/i-12:0) => CL(i-13:0/i-20:0/i-19:0/i-12:0) + Cytidine monophosphate
PG(i-13:0/i-20:0) + CDP-DG(i-19:0/i-13:0) => CL(i-13:0/i-20:0/i-19:0/i-13:0) + Cytidine monophosphate
PG(i-13:0/i-20:0) + CDP-DG(i-19:0/i-14:0) => CL(i-13:0/i-20:0/i-19:0/i-14:0) + Cytidine monophosphate
PG(i-13:0/i-20:0) + CDP-DG(i-19:0/i-15:0) => CL(i-13:0/i-20:0/i-19:0/i-15:0) + Cytidine monophosphate
PG(i-13:0/i-20:0) + CDP-DG(i-19:0/i-16:0) => CL(i-13:0/i-20:0/i-19:0/i-16:0) + Cytidine monophosphate
PG(i-13:0/i-20:0) + CDP-DG(i-19:0/i-17:0) => CL(i-13:0/i-20:0/i-19:0/i-17:0) + Cytidine monophosphate
PG(i-13:0/i-20:0) + CDP-DG(i-19:0/i-18:0) => CL(i-13:0/i-20:0/i-19:0/i-18:0) + Cytidine monophosphate
PG(i-13:0/i-20:0) + CDP-DG(i-19:0/i-19:0) => CL(i-13:0/i-20:0/i-19:0/i-19:0) + Cytidine monophosphate
PG(i-13:0/i-20:0) + CDP-DG(i-19:0/i-20:0) => CL(i-13:0/i-20:0/i-19:0/i-20:0) + Cytidine monophosphate
PG(i-13:0/i-20:0) + CDP-DG(i-19:0/i-21:0) => CL(i-13:0/i-20:0/i-19:0/i-21:0) + Cytidine monophosphate
PG(i-13:0/i-20:0) + CDP-DG(i-19:0/i-22:0) => CL(i-13:0/i-20:0/i-19:0/i-22:0) + Cytidine monophosphate
PG(i-13:0/i-20:0) + CDP-DG(i-19:0/i-24:0) => CL(i-13:0/i-20:0/i-19:0/i-24:0) + Cytidine monophosphate
PG(i-13:0/i-20:0) + CDP-DG(i-20:0/18:2(9Z,11Z)) => CL(i-13:0/i-20:0/i-20:0/18:2(9Z,11Z)) + Cytidine monophosphate
PG(i-13:0/i-20:0) + CDP-DG(i-20:0/a-13:0) => CL(i-13:0/i-20:0/i-20:0/a-13:0) + Cytidine monophosphate
PG(i-13:0/i-20:0) + CDP-DG(i-20:0/a-15:0) => CL(i-13:0/i-20:0/i-20:0/a-15:0) + Cytidine monophosphate
PG(i-13:0/i-20:0) + CDP-DG(i-20:0/a-17:0) => CL(i-13:0/i-20:0/i-20:0/a-17:0) + Cytidine monophosphate
PG(i-13:0/i-20:0) + CDP-DG(i-20:0/a-21:0) => CL(i-13:0/i-20:0/i-20:0/a-21:0) + Cytidine monophosphate
PG(i-13:0/i-20:0) + CDP-DG(i-20:0/a-25:0) => CL(i-13:0/i-20:0/i-20:0/a-25:0) + Cytidine monophosphate
PG(i-13:0/i-20:0) + CDP-DG(i-20:0/i-12:0) => CL(i-13:0/i-20:0/i-20:0/i-12:0) + Cytidine monophosphate
PG(i-13:0/i-20:0) + CDP-DG(i-20:0/i-13:0) => CL(i-13:0/i-20:0/i-20:0/i-13:0) + Cytidine monophosphate
PG(i-13:0/i-20:0) + CDP-DG(i-20:0/i-14:0) => CL(i-13:0/i-20:0/i-20:0/i-14:0) + Cytidine monophosphate
PG(i-13:0/i-20:0) + CDP-DG(i-20:0/i-15:0) => CL(i-13:0/i-20:0/i-20:0/i-15:0) + Cytidine monophosphate
PG(i-13:0/i-20:0) + CDP-DG(i-20:0/i-16:0) => CL(i-13:0/i-20:0/i-20:0/i-16:0) + Cytidine monophosphate
PG(i-13:0/i-20:0) + CDP-DG(i-20:0/i-17:0) => CL(i-13:0/i-20:0/i-20:0/i-17:0) + Cytidine monophosphate
PG(i-13:0/i-20:0) + CDP-DG(i-20:0/i-18:0) => CL(i-13:0/i-20:0/i-20:0/i-18:0) + Cytidine monophosphate
PG(i-13:0/i-20:0) + CDP-DG(i-20:0/i-19:0) => CL(i-13:0/i-20:0/i-20:0/i-19:0) + Cytidine monophosphate
PG(i-13:0/i-20:0) + CDP-DG(i-20:0/i-20:0) => CL(i-13:0/i-20:0/i-20:0/i-20:0) + Cytidine monophosphate
PG(i-13:0/i-20:0) + CDP-DG(i-20:0/i-21:0) => CL(i-13:0/i-20:0/i-20:0/i-21:0) + Cytidine monophosphate
PG(i-13:0/i-20:0) + CDP-DG(i-20:0/i-22:0) => CL(i-13:0/i-20:0/i-20:0/i-22:0) + Cytidine monophosphate
PG(i-13:0/i-20:0) + CDP-DG(i-20:0/i-24:0) => CL(i-13:0/i-20:0/i-20:0/i-24:0) + Cytidine monophosphate
PG(i-13:0/i-20:0) + CDP-DG(i-21:0/18:2(9Z,11Z)) => CL(i-13:0/i-20:0/i-21:0/18:2(9Z,11Z)) + Cytidine monophosphate
PG(i-13:0/i-20:0) + CDP-DG(i-21:0/a-13:0) => CL(i-13:0/i-20:0/i-21:0/a-13:0) + Cytidine monophosphate
PG(i-13:0/i-20:0) + CDP-DG(i-21:0/a-15:0) => CL(i-13:0/i-20:0/i-21:0/a-15:0) + Cytidine monophosphate
PG(i-13:0/i-20:0) + CDP-DG(i-21:0/a-17:0) => CL(i-13:0/i-20:0/i-21:0/a-17:0) + Cytidine monophosphate
PG(i-13:0/i-20:0) + CDP-DG(i-21:0/a-21:0) => CL(i-13:0/i-20:0/i-21:0/a-21:0) + Cytidine monophosphate
PG(i-13:0/i-20:0) + CDP-DG(i-21:0/a-25:0) => CL(i-13:0/i-20:0/i-21:0/a-25:0) + Cytidine monophosphate
PG(i-13:0/i-20:0) + CDP-DG(i-21:0/i-12:0) => CL(i-13:0/i-20:0/i-21:0/i-12:0) + Cytidine monophosphate
PG(i-13:0/i-20:0) + CDP-DG(i-21:0/i-13:0) => CL(i-13:0/i-20:0/i-21:0/i-13:0) + Cytidine monophosphate
PG(i-13:0/i-20:0) + CDP-DG(i-21:0/i-14:0) => CL(i-13:0/i-20:0/i-21:0/i-14:0) + Cytidine monophosphate
PG(i-13:0/i-20:0) + CDP-DG(i-21:0/i-15:0) => CL(i-13:0/i-20:0/i-21:0/i-15:0) + Cytidine monophosphate
PG(i-13:0/i-20:0) + CDP-DG(i-21:0/i-16:0) => CL(i-13:0/i-20:0/i-21:0/i-16:0) + Cytidine monophosphate
PG(i-13:0/i-20:0) + CDP-DG(i-21:0/i-17:0) => CL(i-13:0/i-20:0/i-21:0/i-17:0) + Cytidine monophosphate
PG(i-13:0/i-20:0) + CDP-DG(i-21:0/i-18:0) => CL(i-13:0/i-20:0/i-21:0/i-18:0) + Cytidine monophosphate
PG(i-13:0/i-20:0) + CDP-DG(i-21:0/i-19:0) => CL(i-13:0/i-20:0/i-21:0/i-19:0) + Cytidine monophosphate
PG(i-13:0/i-20:0) + CDP-DG(i-21:0/i-20:0) => CL(i-13:0/i-20:0/i-21:0/i-20:0) + Cytidine monophosphate
PG(i-13:0/i-20:0) + CDP-DG(i-21:0/i-21:0) => CL(i-13:0/i-20:0/i-21:0/i-21:0) + Cytidine monophosphate
PG(i-13:0/i-20:0) + CDP-DG(i-21:0/i-22:0) => CL(i-13:0/i-20:0/i-21:0/i-22:0) + Cytidine monophosphate
PG(i-13:0/i-20:0) + CDP-DG(i-21:0/i-24:0) => CL(i-13:0/i-20:0/i-21:0/i-24:0) + Cytidine monophosphate
PG(i-13:0/i-20:0) + CDP-DG(i-22:0/18:2(9Z,11Z)) => CL(i-13:0/i-20:0/i-22:0/18:2(9Z,11Z)) + Cytidine monophosphate
PG(i-13:0/i-20:0) + CDP-DG(i-22:0/a-13:0) => CL(i-13:0/i-20:0/i-22:0/a-13:0) + Cytidine monophosphate
PG(i-13:0/i-20:0) + CDP-DG(i-22:0/a-15:0) => CL(i-13:0/i-20:0/i-22:0/a-15:0) + Cytidine monophosphate
PG(i-13:0/i-20:0) + CDP-DG(i-22:0/a-17:0) => CL(i-13:0/i-20:0/i-22:0/a-17:0) + Cytidine monophosphate
PG(i-13:0/i-20:0) + CDP-DG(i-22:0/a-21:0) => CL(i-13:0/i-20:0/i-22:0/a-21:0) + Cytidine monophosphate
PG(i-13:0/i-20:0) + CDP-DG(i-22:0/a-25:0) => CL(i-13:0/i-20:0/i-22:0/a-25:0) + Cytidine monophosphate
PG(i-13:0/i-20:0) + CDP-DG(i-22:0/i-12:0) => CL(i-13:0/i-20:0/i-22:0/i-12:0) + Cytidine monophosphate
PG(i-13:0/i-20:0) + CDP-DG(i-22:0/i-13:0) => CL(i-13:0/i-20:0/i-22:0/i-13:0) + Cytidine monophosphate
PG(i-13:0/i-20:0) + CDP-DG(i-22:0/i-14:0) => CL(i-13:0/i-20:0/i-22:0/i-14:0) + Cytidine monophosphate
PG(i-13:0/i-20:0) + CDP-DG(i-22:0/i-15:0) => CL(i-13:0/i-20:0/i-22:0/i-15:0) + Cytidine monophosphate
PG(i-13:0/i-20:0) + CDP-DG(i-22:0/i-16:0) => CL(i-13:0/i-20:0/i-22:0/i-16:0) + Cytidine monophosphate
PG(i-13:0/i-20:0) + CDP-DG(i-22:0/i-17:0) => CL(i-13:0/i-20:0/i-22:0/i-17:0) + Cytidine monophosphate
PG(i-13:0/i-20:0) + CDP-DG(i-22:0/i-18:0) => CL(i-13:0/i-20:0/i-22:0/i-18:0) + Cytidine monophosphate
PG(i-13:0/i-20:0) + CDP-DG(i-22:0/i-19:0) => CL(i-13:0/i-20:0/i-22:0/i-19:0) + Cytidine monophosphate
PG(i-13:0/i-20:0) + CDP-DG(i-22:0/i-20:0) => CL(i-13:0/i-20:0/i-22:0/i-20:0) + Cytidine monophosphate
PG(i-13:0/i-20:0) + CDP-DG(i-22:0/i-21:0) => CL(i-13:0/i-20:0/i-22:0/i-21:0) + Cytidine monophosphate
PG(i-13:0/i-20:0) + CDP-DG(i-22:0/i-22:0) => CL(i-13:0/i-20:0/i-22:0/i-22:0) + Cytidine monophosphate
PG(i-13:0/i-20:0) + CDP-DG(i-22:0/i-24:0) => CL(i-13:0/i-20:0/i-22:0/i-24:0) + Cytidine monophosphate
PG(i-13:0/i-20:0) + CDP-DG(i-24:0/18:2(9Z,11Z)) => CL(i-13:0/i-20:0/i-24:0/18:2(9Z,11Z)) + Cytidine monophosphate
PG(i-13:0/i-20:0) + CDP-DG(i-24:0/a-13:0) => CL(i-13:0/i-20:0/i-24:0/a-13:0) + Cytidine monophosphate
PG(i-13:0/i-20:0) + CDP-DG(i-24:0/a-15:0) => CL(i-13:0/i-20:0/i-24:0/a-15:0) + Cytidine monophosphate
PG(i-13:0/i-20:0) + CDP-DG(i-24:0/a-17:0) => CL(i-13:0/i-20:0/i-24:0/a-17:0) + Cytidine monophosphate
PG(i-13:0/i-20:0) + CDP-DG(i-24:0/a-21:0) => CL(i-13:0/i-20:0/i-24:0/a-21:0) + Cytidine monophosphate
PG(i-13:0/i-20:0) + CDP-DG(i-24:0/a-25:0) => CL(i-13:0/i-20:0/i-24:0/a-25:0) + Cytidine monophosphate
PG(i-13:0/i-20:0) + CDP-DG(i-24:0/i-12:0) => CL(i-13:0/i-20:0/i-24:0/i-12:0) + Cytidine monophosphate
PG(i-13:0/i-20:0) + CDP-DG(i-24:0/i-13:0) => CL(i-13:0/i-20:0/i-24:0/i-13:0) + Cytidine monophosphate
PG(i-13:0/i-20:0) + CDP-DG(i-24:0/i-14:0) => CL(i-13:0/i-20:0/i-24:0/i-14:0) + Cytidine monophosphate
PG(i-13:0/i-20:0) + CDP-DG(i-24:0/i-15:0) => CL(i-13:0/i-20:0/i-24:0/i-15:0) + Cytidine monophosphate
PG(i-13:0/i-20:0) + CDP-DG(i-24:0/i-16:0) => CL(i-13:0/i-20:0/i-24:0/i-16:0) + Cytidine monophosphate
PG(i-13:0/i-20:0) + CDP-DG(i-24:0/i-17:0) => CL(i-13:0/i-20:0/i-24:0/i-17:0) + Cytidine monophosphate
PG(i-13:0/i-20:0) + CDP-DG(i-24:0/i-18:0) => CL(i-13:0/i-20:0/i-24:0/i-18:0) + Cytidine monophosphate
PG(i-13:0/i-20:0) + CDP-DG(i-24:0/i-19:0) => CL(i-13:0/i-20:0/i-24:0/i-19:0) + Cytidine monophosphate
PG(i-13:0/i-20:0) + CDP-DG(i-24:0/i-20:0) => CL(i-13:0/i-20:0/i-24:0/i-20:0) + Cytidine monophosphate
PG(i-13:0/i-20:0) + CDP-DG(i-24:0/i-21:0) => CL(i-13:0/i-20:0/i-24:0/i-21:0) + Cytidine monophosphate
PG(i-13:0/i-20:0) + CDP-DG(i-24:0/i-22:0) => CL(i-13:0/i-20:0/i-24:0/i-22:0) + Cytidine monophosphate
PG(i-13:0/i-20:0) + CDP-DG(i-24:0/i-24:0) => CL(i-13:0/i-20:0/i-24:0/i-24:0) + Cytidine monophosphate
PG(i-13:0/i-21:0) + CDP-DG(18:2(9Z,11Z)/18:2(9Z,11Z)) => CL(i-13:0/i-21:0/18:2(9Z,11Z)/18:2(9Z,11Z)) + Cytidine monophosphate
PG(i-13:0/i-21:0) + CDP-DG(18:2(9Z,11Z)/a-13:0) => CL(i-13:0/i-21:0/18:2(9Z,11Z)/a-13:0) + Cytidine monophosphate
PG(i-13:0/i-21:0) + CDP-DG(18:2(9Z,11Z)/a-15:0) => CL(i-13:0/i-21:0/18:2(9Z,11Z)/a-15:0) + Cytidine monophosphate
PG(i-13:0/i-21:0) + CDP-DG(18:2(9Z,11Z)/a-17:0) => CL(i-13:0/i-21:0/18:2(9Z,11Z)/a-17:0) + Cytidine monophosphate
PG(i-13:0/i-21:0) + CDP-DG(18:2(9Z,11Z)/a-21:0) => CL(i-13:0/i-21:0/18:2(9Z,11Z)/a-21:0) + Cytidine monophosphate
PG(i-13:0/i-21:0) + CDP-DG(18:2(9Z,11Z)/a-25:0) => CL(i-13:0/i-21:0/18:2(9Z,11Z)/a-25:0) + Cytidine monophosphate
PG(i-13:0/i-21:0) + CDP-DG(18:2(9Z,11Z)/i-12:0) => CL(i-13:0/i-21:0/18:2(9Z,11Z)/i-12:0) + Cytidine monophosphate
PG(i-13:0/i-21:0) + CDP-DG(18:2(9Z,11Z)/i-13:0) => CL(i-13:0/i-21:0/18:2(9Z,11Z)/i-13:0) + Cytidine monophosphate
PG(i-13:0/i-21:0) + CDP-DG(18:2(9Z,11Z)/i-14:0) => CL(i-13:0/i-21:0/18:2(9Z,11Z)/i-14:0) + Cytidine monophosphate
PG(i-13:0/i-21:0) + CDP-DG(18:2(9Z,11Z)/i-15:0) => CL(i-13:0/i-21:0/18:2(9Z,11Z)/i-15:0) + Cytidine monophosphate
PG(i-13:0/i-21:0) + CDP-DG(18:2(9Z,11Z)/i-16:0) => CL(i-13:0/i-21:0/18:2(9Z,11Z)/i-16:0) + Cytidine monophosphate
PG(i-13:0/i-21:0) + CDP-DG(18:2(9Z,11Z)/i-17:0) => CL(i-13:0/i-21:0/18:2(9Z,11Z)/i-17:0) + Cytidine monophosphate
PG(i-13:0/i-21:0) + CDP-DG(18:2(9Z,11Z)/i-18:0) => CL(i-13:0/i-21:0/18:2(9Z,11Z)/i-18:0) + Cytidine monophosphate
PG(i-13:0/i-21:0) + CDP-DG(18:2(9Z,11Z)/i-19:0) => CL(i-13:0/i-21:0/18:2(9Z,11Z)/i-19:0) + Cytidine monophosphate
PG(i-13:0/i-21:0) + CDP-DG(18:2(9Z,11Z)/i-20:0) => CL(i-13:0/i-21:0/18:2(9Z,11Z)/i-20:0) + Cytidine monophosphate
PG(i-13:0/i-21:0) + CDP-DG(18:2(9Z,11Z)/i-21:0) => CL(i-13:0/i-21:0/18:2(9Z,11Z)/i-21:0) + Cytidine monophosphate
PG(i-13:0/i-21:0) + CDP-DG(18:2(9Z,11Z)/i-22:0) => CL(i-13:0/i-21:0/18:2(9Z,11Z)/i-22:0) + Cytidine monophosphate
PG(i-13:0/i-21:0) + CDP-DG(18:2(9Z,11Z)/i-24:0) => CL(i-13:0/i-21:0/18:2(9Z,11Z)/i-24:0) + Cytidine monophosphate
PG(i-13:0/i-21:0) + CDP-DG(a-13:0/18:2(9Z,11Z)) => CL(i-13:0/i-21:0/a-13:0/18:2(9Z,11Z)) + Cytidine monophosphate
PG(i-13:0/i-21:0) + CDP-DG(a-13:0/a-13:0) => CL(i-13:0/i-21:0/a-13:0/a-13:0) + Cytidine monophosphate
PG(i-13:0/i-21:0) + CDP-DG(a-13:0/a-15:0) => CL(i-13:0/i-21:0/a-13:0/a-15:0) + Cytidine monophosphate
PG(i-13:0/i-21:0) + CDP-DG(a-13:0/a-17:0) => CL(i-13:0/i-21:0/a-13:0/a-17:0) + Cytidine monophosphate
PG(i-13:0/i-21:0) + CDP-DG(a-13:0/a-21:0) => CL(i-13:0/i-21:0/a-13:0/a-21:0) + Cytidine monophosphate
PG(i-13:0/i-21:0) + CDP-DG(a-13:0/a-25:0) => CL(i-13:0/i-21:0/a-13:0/a-25:0) + Cytidine monophosphate
PG(i-13:0/i-21:0) + CDP-DG(a-13:0/i-12:0) => CL(i-13:0/i-21:0/a-13:0/i-12:0) + Cytidine monophosphate
PG(i-13:0/i-21:0) + CDP-DG(a-13:0/i-13:0) => CL(i-13:0/i-21:0/a-13:0/i-13:0) + Cytidine monophosphate
PG(i-13:0/i-21:0) + CDP-DG(a-13:0/i-14:0) => CL(i-13:0/i-21:0/a-13:0/i-14:0) + Cytidine monophosphate
PG(i-13:0/i-21:0) + CDP-DG(a-13:0/i-15:0) => CL(i-13:0/i-21:0/a-13:0/i-15:0) + Cytidine monophosphate
PG(i-13:0/i-21:0) + CDP-DG(a-13:0/i-16:0) => CL(i-13:0/i-21:0/a-13:0/i-16:0) + Cytidine monophosphate
PG(i-13:0/i-21:0) + CDP-DG(a-13:0/i-17:0) => CL(i-13:0/i-21:0/a-13:0/i-17:0) + Cytidine monophosphate
PG(i-13:0/i-21:0) + CDP-DG(a-13:0/i-18:0) => CL(i-13:0/i-21:0/a-13:0/i-18:0) + Cytidine monophosphate
PG(i-13:0/i-21:0) + CDP-DG(a-13:0/i-19:0) => CL(i-13:0/i-21:0/a-13:0/i-19:0) + Cytidine monophosphate
PG(i-13:0/i-21:0) + CDP-DG(a-13:0/i-20:0) => CL(i-13:0/i-21:0/a-13:0/i-20:0) + Cytidine monophosphate
PG(i-13:0/i-21:0) + CDP-DG(a-13:0/i-21:0) => CL(i-13:0/i-21:0/a-13:0/i-21:0) + Cytidine monophosphate
PG(i-13:0/i-21:0) + CDP-DG(a-13:0/i-22:0) => CL(i-13:0/i-21:0/a-13:0/i-22:0) + Cytidine monophosphate
PG(i-13:0/i-21:0) + CDP-DG(a-13:0/i-24:0) => CL(i-13:0/i-21:0/a-13:0/i-24:0) + Cytidine monophosphate
PG(i-13:0/i-21:0) + CDP-DG(a-15:0/18:2(9Z,11Z)) => CL(i-13:0/i-21:0/a-15:0/18:2(9Z,11Z)) + Cytidine monophosphate
PG(i-13:0/i-21:0) + CDP-DG(a-15:0/a-13:0) => CL(i-13:0/i-21:0/a-15:0/a-13:0) + Cytidine monophosphate
PG(i-13:0/i-21:0) + CDP-DG(a-15:0/a-15:0) => CL(i-13:0/i-21:0/a-15:0/a-15:0) + Cytidine monophosphate
PG(i-13:0/i-21:0) + CDP-DG(a-15:0/a-17:0) => CL(i-13:0/i-21:0/a-15:0/a-17:0) + Cytidine monophosphate
PG(i-13:0/i-21:0) + CDP-DG(a-15:0/a-21:0) => CL(i-13:0/i-21:0/a-15:0/a-21:0) + Cytidine monophosphate
PG(i-13:0/i-21:0) + CDP-DG(a-15:0/a-25:0) => CL(i-13:0/i-21:0/a-15:0/a-25:0) + Cytidine monophosphate
PG(i-13:0/i-21:0) + CDP-DG(a-15:0/i-12:0) => CL(i-13:0/i-21:0/a-15:0/i-12:0) + Cytidine monophosphate
PG(i-13:0/i-21:0) + CDP-DG(a-15:0/i-13:0) => CL(i-13:0/i-21:0/a-15:0/i-13:0) + Cytidine monophosphate
PG(i-13:0/i-21:0) + CDP-DG(a-15:0/i-14:0) => CL(i-13:0/i-21:0/a-15:0/i-14:0) + Cytidine monophosphate
PG(i-13:0/i-21:0) + CDP-DG(a-15:0/i-15:0) => CL(i-13:0/i-21:0/a-15:0/i-15:0) + Cytidine monophosphate
PG(i-13:0/i-21:0) + CDP-DG(a-15:0/i-16:0) => CL(i-13:0/i-21:0/a-15:0/i-16:0) + Cytidine monophosphate
PG(i-13:0/i-21:0) + CDP-DG(a-15:0/i-17:0) => CL(i-13:0/i-21:0/a-15:0/i-17:0) + Cytidine monophosphate
PG(i-13:0/i-21:0) + CDP-DG(a-15:0/i-18:0) => CL(i-13:0/i-21:0/a-15:0/i-18:0) + Cytidine monophosphate
PG(i-13:0/i-21:0) + CDP-DG(a-15:0/i-19:0) => CL(i-13:0/i-21:0/a-15:0/i-19:0) + Cytidine monophosphate
PG(i-13:0/i-21:0) + CDP-DG(a-15:0/i-20:0) => CL(i-13:0/i-21:0/a-15:0/i-20:0) + Cytidine monophosphate
PG(i-13:0/i-21:0) + CDP-DG(a-15:0/i-21:0) => CL(i-13:0/i-21:0/a-15:0/i-21:0) + Cytidine monophosphate
PG(i-13:0/i-21:0) + CDP-DG(a-15:0/i-22:0) => CL(i-13:0/i-21:0/a-15:0/i-22:0) + Cytidine monophosphate
PG(i-13:0/i-21:0) + CDP-DG(a-15:0/i-24:0) => CL(i-13:0/i-21:0/a-15:0/i-24:0) + Cytidine monophosphate
PG(i-13:0/i-21:0) + CDP-DG(a-17:0/18:2(9Z,11Z)) => CL(i-13:0/i-21:0/a-17:0/18:2(9Z,11Z)) + Cytidine monophosphate
PG(i-13:0/i-21:0) + CDP-DG(a-17:0/a-13:0) => CL(i-13:0/i-21:0/a-17:0/a-13:0) + Cytidine monophosphate
PG(i-13:0/i-21:0) + CDP-DG(a-17:0/a-15:0) => CL(i-13:0/i-21:0/a-17:0/a-15:0) + Cytidine monophosphate
PG(i-13:0/i-21:0) + CDP-DG(a-17:0/a-17:0) => CL(i-13:0/i-21:0/a-17:0/a-17:0) + Cytidine monophosphate
PG(i-13:0/i-21:0) + CDP-DG(a-17:0/a-21:0) => CL(i-13:0/i-21:0/a-17:0/a-21:0) + Cytidine monophosphate
PG(i-13:0/i-21:0) + CDP-DG(a-17:0/a-25:0) => CL(i-13:0/i-21:0/a-17:0/a-25:0) + Cytidine monophosphate
PG(i-13:0/i-21:0) + CDP-DG(a-17:0/i-12:0) => CL(i-13:0/i-21:0/a-17:0/i-12:0) + Cytidine monophosphate
PG(i-13:0/i-21:0) + CDP-DG(a-17:0/i-14:0) => CL(i-13:0/i-21:0/a-17:0/i-14:0) + Cytidine monophosphate
PG(i-13:0/i-21:0) + CDP-DG(a-17:0/i-15:0) => CL(i-13:0/i-21:0/a-17:0/i-15:0) + Cytidine monophosphate
PG(i-13:0/i-21:0) + CDP-DG(a-17:0/i-16:0) => CL(i-13:0/i-21:0/a-17:0/i-16:0) + Cytidine monophosphate
PG(i-13:0/i-21:0) + CDP-DG(a-17:0/i-17:0) => CL(i-13:0/i-21:0/a-17:0/i-17:0) + Cytidine monophosphate
PG(i-13:0/i-21:0) + CDP-DG(a-17:0/i-18:0) => CL(i-13:0/i-21:0/a-17:0/i-18:0) + Cytidine monophosphate
PG(i-13:0/i-21:0) + CDP-DG(a-17:0/i-19:0) => CL(i-13:0/i-21:0/a-17:0/i-19:0) + Cytidine monophosphate
PG(i-13:0/i-21:0) + CDP-DG(a-17:0/i-20:0) => CL(i-13:0/i-21:0/a-17:0/i-20:0) + Cytidine monophosphate
PG(i-13:0/i-21:0) + CDP-DG(a-17:0/i-21:0) => CL(i-13:0/i-21:0/a-17:0/i-21:0) + Cytidine monophosphate
PG(i-13:0/i-21:0) + CDP-DG(a-17:0/i-22:0) => CL(i-13:0/i-21:0/a-17:0/i-22:0) + Cytidine monophosphate